Cardiolipin Biosynthesis CL(16:0/18:2(9Z,11Z)/i-19:0/i-22:0) (SMP0206463)

Organism: Homo sapiens
Category: Metabolic

Summary
Cardiolipin (CL) is an important component of the inner mitochondrial membrane where it constitutes about 20% of the total lipid composition. It is essential for the optimal function of numerous enzymes that are involved in mitochondrial energy metabolism (Wikipedia). Cardiolipin biosynthesis occurs mainly in the mitochondria, but there also exists an alternative synthesis route for CDP-diacylglycerol that takes place in the endoplasmic reticulum. This second route may supplement this pathway. All membrane-localized enzymes are coloured dark green in the image. First, dihydroxyacetone phosphate (or glycerone phosphate) from glycolysis is used by the cytosolic enzyme glycerol-3-phosphate dehydrogenase [NAD(+)] to synthesize sn-glycerol 3-phosphate. Second, the mitochondrial outer membrane enzyme glycerol-3-phosphate acyltransferase esterifies an acyl-group to the sn-1 position of sn-glycerol 3-phosphate to form 1-acyl-sn-glycerol 3-phosphate (lysophosphatidic acid or LPA). Third, the enzyme 1-acyl-sn-glycerol-3-phosphate acyltransferase converts LPA into phosphatidic acid (PA or 1,2-diacyl-sn-glycerol 3-phosphate) by esterifying an acyl-group to the sn-2 position of the glycerol backbone. PA is then transferred to the inner mitochondrial membrane to continue cardiolipin synthesis. Fourth, magnesium-dependent phosphatidate cytidylyltransferase catalyzes the conversion of PA into CDP-diacylglycerol. Fifth, CDP-diacylglycerol--glycerol-3-phosphate 3-phosphatidyltransferase synthesizes phosphatidylglycerophosphate (PGP). Sixth, phosphatidylglycerophosphatase and protein-tyrosine phosphatase dephosphorylates PGP to form phosphatidylglycerol (PG). Last, cardiolipin synthase catalyzes the synthesis of cardiolipin by transferring a phosphatidyl group from a second CDP-diacylglycerol to PG. It requires a divalent metal cation cofactor.

Reactions among these elements
1. Dihydroxyacetone phosphate + NADH => Glycerol 3-phosphate + NAD; catalyst: Glycerol-3-phosphate dehydrogenase [NAD(+)], cytoplasmic (GPD1)

Proteins
Glycerol-3-phosphate dehydrogenase [NAD(+)], cytoplasmic (GPD1, P21695); 1-Acyl-sn-glycerol-3-phosphate acyltransferase epsilon (AGPAT5, Q9NUQ2); Phosphatidate cytidylyltransferase 2 (CDS2, O95674); CDP-diacylglycerol--glycerol-3-phosphate 3-phosphatidyltransferase, mitochondrial (PGS1, Q32NB8); Phosphatidylglycerophosphatase and protein-tyrosine phosphatase 1 (PTPMT1, Q8WUK0); Cardiolipin synthase (CRLS1, Q9UJA2); Glycerol-3-phosphate acyltransferase

Genes in the diagram
GPAM

Metabolites
(9Z,11Z)-Octadecadienoyl-CoA; CDP-DG(i-19:0/i-22:0); Coenzyme A; Cytidine monophosphate; Cytidine triphosphate; Dihydroxyacetone phosphate; Glycerol 3-phosphate; Hydrogen Ion; LysoPA(16:0/0:0); NAD; NADH; PG(16:0/16:0); Phosphate; Pyrophosphate; Water

References
PMID 16678169, PMID 21173190, PMID 22409430, PMID 16460752, PMID 24549054, PMID 7772607, PMID 14702039, PMID 17974005